Jol_et_al2012_Yeast_network_EFM_NET_analysis (tlubitz/parameter_balancing): genome-scale metabolic model of an organism or community that the file does not name
File jol.xml in the GitHub repository tlubitz/parameter_balancing.

The model has 230 reactions, 218 metabolites and 0 genes. Metabolites by compartment: cytoplasm 150, mitochondrion 55, extracellular 13.
The model file names no subsystems; reactions are grouped by the subsystem or pathway that their identifiers have in BiGG, VMH, KEGG or MetaCyc, so a group may be only a fragment of its pathway.

Subsystems (reactions, genes):
- Reactions with no subsystem: 31, 0
- Transport, Mitochondrial: 24, 0
- Tyrosine, Tryptophan, and Phenylalanine Metabolism: 15, 0
- Valine, leucine, and isoleucine metabolism: 14, 0
- Glycolysis / Gluconeogenesis: 13, 0
- Transport, extracellular: 13, 0
- Exchange and demand reactions: 13, 0
- Citric Acid Cycle: 12, 0
- Threonine and Lysine Metabolism: 11, 0
- Histidine metabolism: 9, 0
- Pyruvate metabolism: 8, 0
- Arginine and proline metabolism: 8, 0
- Pentose phosphate pathway: 8, 0
- Alanine and Aspartate Metabolism: 5, 0
- Cysteine Metabolism: 5, 0
- Methionine Metabolism: 5, 0
- Transport: 5, 0
- Anaplerotic Reactions: 4, 0
- Folate Metabolism: 4, 0
- Glycine and Serine Metabolism: 4, 0
- Oxidative Phosphorylation: 4, 0
- Glutamate metabolism: 3, 0
- Alternate Carbon Metabolism: 3, 0
- Glycine, serine, alanine, and threonine metabolism: 1, 0
- TCA cycle: 1, 0
- Urea cycle/amino group metabolism: 1, 0
- Glycerophospholipid metabolism: 1, 0
- Methane metabolism: 1, 0
- Purine metabolism: 1, 0
- Nucleotide Salvage Pathway: 1, 0
- Lysine metabolism: 1, 0
- Amino Acid Metabolism: 1, 0

Biomass reaction biomass: 1.1348 13BDglcn + 0.4588 ala-L + 0.046 amp + 0.1607 arg-L + 0.1017 asn-L + 0.2975 asp-L + 59.276 atp + 0.0447 cmp + 0.0066 cys-L + 0.0036 damp + 0.0024 dcmp + 0.0024 dgmp + 0.0036 dtmp + 0.0007 ergst + 0.1054 gln-L + 0.3018 glu-L + 0.2904 gly + 0.046 gmp + 59.276 h2o + 0.0663 his-L + 0.1927 ile-L + 0.2964 leu-L + 0.2862 lys-L + 0.8079 mannan + 0.0507 met-L + 6e-06 pa_SC + 6e-05 pc_SC + 4.5e-05 pe_SC + 0.1339 phe-L + 0.1647 pro-L + 1.7e-05 ps_SC + 5.3e-05 ptd1ino_SC + 0.1854 ser-L + 0.02 so4 + 0.1914 thr-L + 6.6e-05 triglyc_SC + 0.0284 trp-L + 0.102 tyr-L + 0.0599 ump + 0.2646 val-L + 0.0015 zymst <=> 59.276 adp + 58.7162 h + 59.305 pi